One subsystem of KB18 (AGStecher/OMM12-Resource), a genome-scale metabolic model of Acutalibacter muris: 5 reactions and 3 genes.

reaction | equation | compartment | EC | gene rule | PMID
3-aminopropanal:NAD+ oxidoreductase | 2 H+ + NADH + beta-Alanine <=> H2O + NAD + 3-Aminopropanal | cytosol | 1.2.1.3, 1.1.1.70 | QQR29307_1 | -
putrescine:2-oxoglutarate aminotransferase | 2-Oxoglutarate + Putrescine => L-Glutamate + 4-Aminobutanal | cytosol | 2.6.1.82 | QQR29986_1 | -
4-aminobutanal:NAD+ 1-oxidoreductase | H2O + NAD + 4-Aminobutanal => 2 H+ + NADH + GABA | cytosol | 1.2.1.3, 1.1.1.70 | QQR29307_1 | -
rxn05118 | 4-Aminobutanal <=> H2O + 1-Pyrroline | cytosol | 2.6.1.82 | QQR29986_1 | -
glutarate-semialdehyde:NAD+ oxidoreductase | H2O + NAD + 5-Oxopentanoate <=> 2 H+ + NADH + Glutarate | cytosol | 1.2.1.20 | QQR29903_1 | -

Genes: QQR29307_1, QQR29986_1, QQR29903_1

Subsystem: L-lysine degradation I